One subsystem of Thiobacillus_denitrificans_ATCC_25259_SEED_model (yw595/SEED), a genome-scale metabolic model of Thiobacillus denitrificans ATCC 25259: 11 reactions and 9 genes.

- NAD + 3-Isopropylmalate ⇌ NADH + H+ + 2-isopropyl-3-oxosuccinate in the cytosol. 3-Isopropylmalate:NAD+ oxidoreductase (EC 1.1.1.85), encoded by peg.2017.
- H2O + Acetyl-CoA + 3-Methyl-2-oxobutanoate → CoA + H+ + 2-Isopropylmalate in the cytosol. 3-Carboxy-3-hydroxy-4-methylpentanoate 3-methyl-2-oxobutanoate-lyase (EC 4.1.3.12), encoded by peg.2102.
- 2-Isopropylmalate ⇌ H2O + 2-Isopropylmaleate in the cytosol. 2-Isopropylmalate hydro-lyase (EC 4.2.1.33), encoded by peg.2018 and peg.2019.
- 3-Isopropylmalate ⇌ H2O + 2-Isopropylmaleate in the cytosol. 3-Isopropylmalate hydro-lyase (EC 4.2.1.33), encoded by peg.2018 and peg.2019.
- NADP + 2,3-Dihydroxy-3-methylvalerate ⇌ NADPH + H+ + (R)-3-Hydroxy-3-methyl-2-oxopentanoate in the cytosol. (R)-2,3-Dihydroxy-3-methylpentanoate:NADP+ oxidoreductase (EC 1.1.1.86), encoded by peg.2105.
- 2-Aceto-2-hydroxybutanoate ⇌ (R)-3-Hydroxy-3-methyl-2-oxopentanoate in the cytosol. (S)-2-Aceto-2-hydroxybutanoate:NADP+ oxidoreductase (isomerizing) (EC 1.1.1.86), encoded by peg.2105.
- ALCTT ⇌ 2-Oxo-3-hydroxyisovalerate in the cytosol. 2-Acetolactate methylmutase (EC 5.4.99.3), encoded by peg.2105.
- NADP + 2,3-Dihydroxy-isovalerate ⇌ NADPH + H+ + 2-Oxo-3-hydroxyisovalerate in the cytosol. (R)-2,3-Dihydroxy-3-methylbutanoate:NADP+ oxidoreductase (EC 1.1.1.86), encoded by peg.2105.
- L-Threonine → NH3 + 2-Oxobutyrate in the cytosol. L-threonine ammonia-lyase (EC 4.3.1.19), encoded by peg.2436.
- 2-Oxobutyrate + 2-Hydroxyethyl-ThPP ⇌ TPP + 2-Aceto-2-hydroxybutanoate in the cytosol. (S)-2-Aceto-2-hydroxybutanoate pyruvate-lyase (carboxylating) (EC 2.2.1.6), encoded by (peg.2106 and peg.2107) or (peg.627).
- TPP + ALCTT ⇌ Pyruvate + 2-Hydroxyethyl-ThPP in the cytosol. 2-Acetolactate pyruvate-lyase (carboxylating) (EC 2.2.1.6), encoded by (peg.2106 and peg.2107) or (peg.627).

Subsystem: Branched-Chain Amino Acid Biosynthesis